One subsystem of DF (cumbof/muODE), a genome-scale metabolic model of an organism or community that the file does not name: 24 reactions and 7 genes.

1. L-serine ammonia-lyase, EC 4.3.1.19
   L-Serine → Pyruvate + NH3  (cytosol)
   Genes: CP102279_1_31

2. pyruvate:pyruvate acetaldehydetransferase (decarboxylating), EC 2.2.1.6
   H+ + 2 Pyruvate → CO2 + ALCTT  (cytosol)
   Genes: CP102279_1_1212 or CP102279_1_1707

3. 2-Acetolactate pyruvate-lyase (carboxylating), EC 2.2.1.6
   ALCTT + TPP ⇌ Pyruvate + 2-Hydroxyethyl-ThPP  (cytosol)
   Genes: CP102279_1_1212 or CP102279_1_1707

4. pyruvate:thiamin diphosphate acetaldehydetransferase (decarboxylating), EC 2.2.1.6
   H+ + Pyruvate + TPP → CO2 + 2-Hydroxyethyl-ThPP  (cytosol)
   Genes: CP102279_1_1212 or CP102279_1_1707

5. (S)-2-Aceto-2-hydroxybutanoate pyruvate-lyase (carboxylating), EC 2.2.1.6
   2-Hydroxyethyl-ThPP + 2-Oxobutyrate ⇌ TPP + 2-Aceto-2-hydroxybutanoate  (cytosol)
   Genes: CP102279_1_1212 or CP102279_1_1707

6. (S)-2-Acetolactate pyruvate-lyase (carboxylating), EC 2.2.1.6
   TPP + (2S)-2-hydroxy-2-methyl-3-oxobutanoate ⇌ Pyruvate + 2-Hydroxyethyl-ThPP  (cytosol)
   Genes: CP102279_1_1212 or CP102279_1_1707

7. pyruvate:2-oxobutanoate acetaldehydetransferase (decarboxylating), EC 2.2.1.6
   H+ + Pyruvate + 2-Oxobutyrate → CO2 + 2-Aceto-2-hydroxybutanoate  (cytosol)
   Genes: CP102279_1_1212 or CP102279_1_1707

8. (S)-2-Aceto-2-hydroxybutanoate:NADP+ oxidoreductase (isomerizing), EC 1.1.1.86
   2-Aceto-2-hydroxybutanoate ⇌ (R)-3-Hydroxy-3-methyl-2-oxopentanoate  (cytosol)
   Genes: CP102279_1_1674

9. (R)-2,3-Dihydroxy-3-methylpentanoate:NADP+ oxidoreductase (isomerizing), EC 1.1.1.86
   NADP + 2,3-Dihydroxy-3-methylvalerate ⇌ H+ + NADPH + (R)-3-Hydroxy-3-methyl-2-oxopentanoate  (cytosol)
   Genes: CP102279_1_1674

10. ketol-acid reductoisomerase (2-Acetolactate), EC 1.1.1.86
   H+ + NADPH + 2-Aceto-2-hydroxybutanoate ⇌ NADP + 2,3-Dihydroxy-3-methylvalerate  (cytosol)
   Genes: CP102279_1_1674

11. (R)-2,3-Dihydroxy-3-methylpentanoate hydro-lyase, EC 4.2.1.9
   2,3-Dihydroxy-3-methylvalerate → H2O + 3MOP  (cytosol)
   Genes: CP102279_1_1708

12. L-Isoleucine:2-oxoglutarate aminotransferase, EC 2.6.1.42
   2-Oxoglutarate + L-Isoleucine ⇌ L-Glutamate + 3MOP  (cytosol)
   Genes: CP102279_1_1214

13. L-Leucine:2-oxoglutarate aminotransferase, EC 2.6.1.42
   2-Oxoglutarate + L-Leucine ⇌ L-Glutamate + 4MOP  (cytosol)
   Genes: CP102279_1_1214

14. L-Valine:2-oxoglutarate aminotransferase, EC 2.6.1.42
   2-Oxoglutarate + L-Valine ⇌ L-Glutamate + 3-Methyl-2-oxobutanoate  (cytosol)
   Genes: CP102279_1_1214

15. dihydroxy-acid dehydratase (2,3-dihydroxy-3-methylpentanoate), EC 4.2.1.9
   2,3-Dihydroxy-3-methylvalerate → H2O + (R)-2-Oxo-3-methylpentanoate  (cytosol)
   Genes: CP102279_1_1708

16. pyruvate:pyruvate acetaldehydetransferase (decarboxylating), EC 2.2.1.6
   H+ + 2 Pyruvate → CO2 + (2S)-2-hydroxy-2-methyl-3-oxobutanoate  (cytosol)
   Genes: CP102279_1_1212 or CP102279_1_1707

17. (R)-2,3-Dihydroxy-3-methylbutanoate:NADP+ oxidoreductase (isomerizing), EC 1.1.1.86
   NADP + (2R)-2,3-dihydroxy-3-methylbutanoate ⇌ H+ + NADPH + (2S)-2-hydroxy-2-methyl-3-oxobutanoate  (cytosol)
   Genes: CP102279_1_1674

18. (S)-2-Acetolactate methylmutase, EC 1.1.1.86
   (2S)-2-hydroxy-2-methyl-3-oxobutanoate ⇌ 2-Oxo-3-hydroxyisovalerate  (cytosol)
   Genes: CP102279_1_1674

19. (R)-2,3-Dihydroxy-3-methylbutanoate:NADP+ oxidoreductase (isomerizing), EC 1.1.1.86
   NADP + 2,3-Dihydroxy-isovalerate ⇌ H+ + NADPH + 2-Oxo-3-hydroxyisovalerate  (cytosol)
   Genes: CP102279_1_1674

20. 2,3-Dihydroxy-3-methylbutanoate:NADP+ oxidoreductase (isomerizing), EC 1.1.1.86
   H+ + ALCTT + NADPH → NADP + 2,3-Dihydroxy-isovalerate  (cytosol)
   Genes: CP102279_1_1674

21. 2,3-Dihydroxy-3-methylbutanoate hydro-lyase, EC 4.2.1.9
   2,3-Dihydroxy-isovalerate → H2O + 3-Methyl-2-oxobutanoate  (cytosol)
   Genes: CP102279_1_1708

22. L-threonine ammonia-lyase (2-oxobutanoate-forming), EC 4.3.1.19
   L-Threonine → NH3 + 2-Oxobutyrate  (cytosol)
   Genes: CP102279_1_1529

23. (R)-2,3-Dihydroxy-3-methylbutanoate hydro-lyase, EC 4.2.1.9
   (2R)-2,3-dihydroxy-3-methylbutanoate → H2O + 3-Methyl-2-oxobutanoate  (cytosol)
   Genes: CP102279_1_1708

24. 2-iminopropanoate deaminase, EC 3.5.99.10
   H2O + 2-iminiopropanoate → Pyruvate + NH3  (cytosol)

Genes: CP102279_1_1212, CP102279_1_1707, CP102279_1_31, CP102279_1_1529, CP102279_1_1214, CP102279_1_1708, CP102279_1_1674

Subsystem: L-isoleucine biosynthesis I (from threonine)